One subsystem of Sinorhizobium meliloti 1021 SEED model (ModelSEED/ProjectNotebooks), a genome-scale metabolic model of Sinorhizobium meliloti 1021: 4 reactions and 7 genes.

1. dTTP:alpha-D-glucose-1-phosphate thymidylyltransferase, EC 2.7.7.24
   Glucose-1-phosphate + TTP <-> PPi + dTDPglucose  (cytosol)
   Genes: peg.5535

2. dTDPglucose 4,6-hydro-lyase, EC 4.2.1.46
   dTDPglucose -> H2O + dTDP-4-oxo-6-deoxy-D-glucose  (cytosol)
   Genes: (peg.5075) or (peg.5537) or (peg.5889)

3. dTDP-4-dehydro-6-deoxy-D-glucose 3,5-epimerase, EC 5.1.3.13
   dTDP-4-oxo-6-deoxy-D-glucose <-> dTDP-4-oxo-L-rhamnose  (cytosol)
   Genes: (peg.5536) or (peg.5891)

4. dTDP-6-deoxy-L-mannose:NADP+ 4-oxidoreductase, EC 1.1.1.133
   NADP + dTDP-rhamnose <-> NADPH + H+ + dTDP-4-oxo-L-rhamnose  (cytosol)
   Genes: peg.5538

Subsystem: dTDP-rhamnose synthesis